# Non-homologous end-joining - Bacillus sp. BS34A
KEGG pathway bacl03450
Organism: Bacillus sp. BS34A (Prokaryotes > Bacteria > Bacilli > Bacillus)
The steps and any description are KEGG's general ones. This genome's genes are matched to them by orthology.
Class: Genetic Information Processing > Replication and repair

Nonhomologous end joining (NHEJ) eliminates DNA double-strand breaks (DSBs) by direct ligation. NHEJ involves binding of the KU heterodimer to double-stranded DNA ends, recruitment of DNA-PKcs (MRX complex in yeast), processing of ends, and recruitment of the DNA ligase IV (LIG4)-XRCC4 complex, which brings about ligation. A recent study shows that bacteria accomplish NHEJ using just two proteins (Ku and DNA ligase), whereas eukaryotes require many factors. NHEJ repairs DSBs at all stages of the cell cycle, bringing about the ligation of two DNA DSBs without the need for sequence homology, and so is error-prone.

Genes
* ykoV (BS34A_14870): DNA repair protein YkoV [K10979]
* ligD (BS34A_14860): ATP-dependent DNA ligase YkoU [K01971; EC 6.5.1.1]
